# Cardiolipin Biosynthesis CL(14:0/20:0/i-21:0/i-21:0) (SMP0276047)

Organism: Mus musculus
Category: Metabolite Pathway / Metabolic

## Summary
Cardiolipin (CL) is an important component of the inner mitochondrial membrane where it constitutes about 20% of the total lipid composition. It is essential for the optimal function of numerous enzymes that are involved in mitochondrial energy metabolism (Wikipedia). Cardiolipin biosynthesis occurs mainly in the mitochondria, but there also exists an alternative synthesis route for CDP-diacylglycerol that takes place in the endoplasmic reticulum. This second route may supplement this pathway. All membrane-localized enzymes are coloured dark green in the image. First, dihydroxyacetone phosphate (or glycerone phosphate) from glycolysis is used by the cytosolic enzyme glycerol-3-phosphate dehydrogenase [NAD(+)] to synthesize sn-glycerol 3-phosphate. Second, the mitochondrial outer membrane enzyme glycerol-3-phosphate acyltransferase esterifies an acyl-group to the sn-1 position of sn-glycerol 3-phosphate to form 1-acyl-sn-glycerol 3-phosphate (lysophosphatidic acid or LPA). Third, the enzyme 1-acyl-sn-glycerol-3-phosphate acyltransferase converts LPA into phosphatidic acid (PA or 1,2-diacyl-sn-glycerol 3-phosphate) by esterifying an acyl-group to the sn-2 position of the glycerol backbone. PA is then transferred to the inner mitochondrial membrane to continue cardiolipin synthesis. Fourth, magnesium-dependent phosphatidate cytidylyltransferase catalyzes the conversion of PA into CDP-diacylglycerol. Fifth, CDP-diacylglycerol--glycerol-3-phosphate 3-phosphatidyltransferase synthesizes phosphatidylglycerophosphate (PGP). Sixth, phosphatidylglycerophosphatase and protein-tyrosine phosphatase dephosphorylates PGP to form phosphatidylglycerol (PG). Last, cardiolipin synthase catalyzes the synthesis of cardiolipin by transferring a phosphatidyl group from a second CDP-diacylglycerol to PG. It requires a divalent metal cation cofactor.

## Reactions among these elements
1. Dihydroxyacetone phosphate + NADH => Glycerol 3-phosphate + NAD; catalysed by Glycerol-3-phosphate dehydrogenase [NAD(+)], cytoplasmic (Gpd1)
2. CDP-DG(14:0/20:0) + Glycerol 3-phosphate => PGP(14:0/20:0) + Cytidine monophosphate; catalysed by CDP-diacylglycerol--glycerol-3-phosphate 3-phosphatidyltransferase, mitochondrial
3. Tetradecanoyl-CoA  + Glycerol 3-phosphate => Coenzyme A + LysoPA(14:0/0:0); catalysed by Glycerol-3-phosphate acyltransferase (Gpam), glycerol-3-phosphate acyltransferase
4. LysoPA(14:0/0:0) + Eicosanoyl-CoA => Coenzyme A + PA(14:0/20:0); catalysed by 1-Acyl-sn-glycerol-3-phosphate acyltransferase epsilon

## Proteins
Glycerol-3-phosphate dehydrogenase [NAD(+)], cytoplasmic (Gpd1, P13707); Glycerol-3-phosphate dehydrogenase [NAD(+)], cytoplasmic (Gpd1, Q5DTS5); 1-Acyl-sn-glycerol-3-phosphate acyltransferase epsilon (Agpat5, Q9D1E8); 1-acyl-sn-glycerol-3-phosphate acyltransferase epsilon (Agpat5, Q8CGN6); Phosphatidate cytidylyltransferase 2 (Cds2, Q99L43); Phosphatidate cytidylyltransferase 2 (Cds2, Q6NSU1); CDP-diacylglycerol--glycerol-3-phosphate 3-phosphatidyltransferase, mitochondrial (Pgs1, Q8BHF7); CDP-diacylglycerol--glycerol-3-phosphate 3-phosphatidyltransferase, mitochondrial (Pgs1, Q8R4R7); Phosphatidylglycerophosphatase and protein-tyrosine phosphatase 1 (Ptpmt1, Q66GT5); Phosphatidylglycerophosphatase and protein-tyrosine phosphatase 1 (Ptpmt1, Q9D622); Glycerol-3-phosphate acyltransferase; Cardiolipin synthase

## Genes in the diagram
Gpam, Crls1

## Metabolites
CDP-DG(14:0/20:0); CDP-DG(i-21:0/i-21:0); Coenzyme A; Cytidine monophosphate; Cytidine triphosphate; Dihydroxyacetone phosphate; Eicosanoyl-CoA; Glycerol 3-phosphate; Hydrogen Ion; LysoPA(14:0/0:0); NAD; NADH; PA(14:0/20:0); PG(16:0/16:0); PGP(14:0/20:0); Phosphate; Pyrophosphate; Tetradecanoyl-CoA ; Water

## References
PMID 3027100, PMID 3755721, PMID 3015943, PMID 1721057, PMID 16682971, PMID 16141072